Pathway: Glyoxylate and dicarboxylate metabolism - Rhodococcus sp. M8-35
KEGG pathway rhmz00630
Organism: Rhodococcus sp. M8-35 (Prokaryotes > Bacteria > Actinomycetota > Rhodococcus)
Projected from a reference pathway through KEGG orthologs, so not all of it need apply to this organism.
Only part of this genome's gene assignments is listed here.
Class: Metabolism > Carbohydrate metabolism

Reactions:
- Propanoyl-CoA => (S)-Methylmalonyl-CoA. ATP + Propanoyl-CoA + HCO3- <=> ADP + Orthophosphate + (S)-Methylmalonyl-CoA (R01859, EC 6.4.1.3). Catalysed by acetyl-CoA/propionyl-CoA carboxylase carboxyl transferase subunit: QWU03_06245.
- (R)-Methylmalonyl-CoA <=> Succinyl-CoA (R00833, EC 5.4.99.2). Catalysed by methylmalonyl-CoA mutase: scpA (QWU03_03800).
- Glycine => Ammonia. Glycine + Tetrahydrofolate + NAD+ <=> 5,10-Methylenetetrahydrofolate + Ammonia + CO2 + NADH + H+ (R01221, EC 1.4.1.27). Catalysed by dihydrolipoyl dehydrogenase: lpdA (QWU03_10280), lpdA (QWU03_12930); glycine cleavage system T protein (aminomethyltransferase): gcvT (QWU03_05970).
- Isocitrate => Glyoxylate. Isocitrate <=> Succinate + Glyoxylate (R00479, EC 4.1.3.1). Catalysed by isocitrate/methylisocitrate lyase: aceA (QWU03_10185).
- N-Formylderivatives => Formate. 10-Formyltetrahydrofolate + H2O <=> Formate + Tetrahydrofolate (R00944, EC 3.5.1.10). Catalysed by formyltetrahydrofolate deformylase: purU (QWU03_09965).
